Cardiolipin Biosynthesis CL(14:0/18:0/18:2(9Z,12Z)/20:3(8Z,11Z,14Z)) (SMP0083029, PW084047)

Organism: Caenorhabditis elegans
Category: Metabolite Pathway / Metabolic

Summary
Cardiolipin (CL) is an important component of the inner mitochondrial membrane where it constitutes about 20% of the total lipid composition. It is essential for the optimal function of numerous enzymes that are involved in mitochondrial energy metabolism (Wikipedia). Cardiolipin biosynthesis occurs mainly in the mitochondria, but there also exists an alternative synthesis route for CDP-diacylglycerol that takes place in the endoplasmic reticulum. This second route may supplement this pathway. All membrane-localized enzymes are coloured dark green in the image. First, dihydroxyacetone phosphate (or glycerone phosphate) from glycolysis is used by the cytosolic enzyme glycerol-3-phosphate dehydrogenase [NAD(+)] to synthesize sn-glycerol 3-phosphate. Second, the mitochondrial outer membrane enzyme glycerol-3-phosphate acyltransferase esterifies an acyl-group to the sn-1 position of sn-glycerol 3-phosphate to form 1-acyl-sn-glycerol 3-phosphate (lysophosphatidic acid or LPA). Third, the enzyme 1-acyl-sn-glycerol-3-phosphate acyltransferase converts LPA into phosphatidic acid (PA or 1,2-diacyl-sn-glycerol 3-phosphate) by esterifying an acyl-group to the sn-2 position of the glycerol backbone. PA is then transferred to the inner mitochondrial membrane to continue cardiolipin synthesis. Fourth, magnesium-dependent phosphatidate cytidylyltransferase catalyzes the conversion of PA into CDP-diacylglycerol. Fifth, CDP-diacylglycerol--glycerol-3-phosphate 3-phosphatidyltransferase synthesizes phosphatidylglycerophosphate (PGP). Sixth, phosphatidylglycerophosphatase and protein-tyrosine phosphatase dephosphorylates PGP to form phosphatidylglycerol (PG). Last, cardiolipin synthase catalyzes the synthesis of cardiolipin by transferring a phosphatidyl group from a second CDP-diacylglycerol to PG.

Proteins
Probable glycerol-3-phosphate dehydrogenase 2 (gpdh-2, P34517); Probable cardiolipin synthase (CMP-forming) (crls-1, O01916); Uncharacterized protein (F13D11.3, Q19388); CDP-diacylglycerol--glycerol-3-phosphate 3-phosphatidyltransferase (pgs-1, Q9BL79); Phosphatidate cytidylyltransferase (cdgs-1, P53439); Putative 1-acyl-sn-glycerol-3-phosphate acyltransferase acl-1 (acl-1, Q93841); Probable glycerol-3-phosphate acyltransferase, mitochondrial (acl-6, Q22949)

Metabolites
CDP-DG(14:0/18:0); CDP-DG(18:2(9Z,12Z)/20:3(8Z,11Z,14Z)); CL(14:0/18:0/18:2(9Z,12Z)/20:3(8Z,11Z,14Z)); Coenzyme A; Cytidine monophosphate; Cytidine triphosphate; Dihydroxyacetone phosphate; Glycerol 3-phosphate; Hydrogen Ion; LPA(14:0/0:0); NAD; NADH; PA(14:0/18:0); PG(14:0/18:0); PGP(14:0/18:0); Phosphate; Pyrophosphate; Stearoyl-CoA; Tetradecanoyl-CoA; Water

Steps
1. NADH + Dihydroxyacetone phosphate + Hydrogen Ion => NAD + Glycerol 3-phosphate; catalysed by Glycerol-3-phosphate dehydrogenase [NAD(+)], cytoplasmic (gpdh-2)
2. Tetradecanoyl-CoA + Glycerol 3-phosphate => Coenzyme A + LPA(14:0/0:0); catalysed by Probable glycerol-3-phosphate acyltransferase, mitochondrial (acl-6)
3. Stearoyl-CoA + LPA(14:0/0:0) => Coenzyme A + PA(14:0/18:0); catalysed by Putative 1-acyl-sn-glycerol-3-phosphate acyltransferase acl-1 (acl-1)
4. Transport: PA(14:0/18:0) [Mitochondrial Outer Membrane] => PA(14:0/18:0) [Mitochondrial Inner Membrane]
5. Cytidine triphosphate + PA(14:0/18:0) => CDP-DG(14:0/18:0) + Pyrophosphate; catalysed by Phosphatidate cytidylyltransferase (cdgs-1); EC 2.7.7.41
6. CDP-DG(14:0/18:0) + Glycerol 3-phosphate => Cytidine monophosphate + PGP(14:0/18:0); catalysed by CDP-diacylglycerol--glycerol-3-phosphate 3-phosphatidyltransferase (pgs-1); EC 2.7.8.5
7. Water + PGP(14:0/18:0) => PG(14:0/18:0) + Phosphate; catalysed by Uncharacterized protein (F13D11.3)
8. PG(14:0/18:0) + CDP-DG(18:2(9Z,12Z)/20:3(8Z,11Z,14Z)) => Cytidine monophosphate + CL(14:0/18:0/18:2(9Z,12Z)/20:3(8Z,11Z,14Z)); catalysed by Probable cardiolipin synthase (CMP-forming) (crls-1)

Linked pathways
Glycolysis via Dihydroxyacetone phosphate

References
PMID 22409430, PMID 28978773, PMID 26121959, PMID 7906398, PMID 9851916, PMID 24449268